Reactions with no subsystem in an organism or community that the file does not name (part 2 of 47)
Subsystem of Mergem of draft translated to metanetx (mergem v1.1.0) (natJimenez/eukaryo_methods), a genome-scale metabolic model of an organism or community that the file does not name. It holds 3532 reactions and 4302 genes.

- H2O + Imidazole-4-acetaldehyde + NAD+ -> Imidazole-4-acetate + 2 H+ + NADH in the cytosol. Imidazole acetaldeyde dehydrogenase, encoded by (gp___ONE____ZERO____ZERO____SEVEN____SIX____EIGHT____THREE____SIX____SEVEN__ and gp___ONE____ZERO____ZERO____SEVEN____SIX____EIGHT____SIX____FIVE____FOUR__) or gp___ONE____ZERO____ZERO____SEVEN____SEVEN____TWO____THREE____ZERO____FOUR__ or gp___ONE____ZERO____ZERO____SEVEN____FIVE____SEVEN____SIX____FIVE____EIGHT__ or gp___ONE____ZERO____ZERO____SEVEN____FIVE____EIGHT____NINE____FIVE____ONE__ or gp___ONE____ZERO____ZERO____SEVEN____FIVE____SIX____FIVE____ZERO____NINE__.
- S-Adenosyl-L-methionine + Histamine extracellular -> S-Adenosyl-L-homocysteine + N-Methylhistamine + H+ in the cytosol. S-Adenosyl-L-methionine:histamine N-tele-methyltransferase, encoded by gp___ONE____ZERO____ZERO____SEVEN____FIVE____NINE____SEVEN____SEVEN____NINE__.
- S-Adenosyl-L-homocysteine + H2O <-> Adenosine + L-Homocysteine in the cytosol. Adenosylhomocysteinase, encoded by gp___ONE____ZERO____ZERO____SEVEN____FIVE____ZERO____NINE____SIX____NINE__ or gp___ONE____ZERO____ZERO____SEVEN____SIX____SEVEN____SIX____THREE____ONE__.
- Glycine betaine + L-Homocysteine -> N,N-Dimethylglycine + L-Methionine in the cytosol. Betaine-homocysteine S-methyltransferase, encoded by gp___ONE____ZERO____ZERO____SEVEN____FIVE____FOUR____SEVEN____SEVEN____THREE__ or gp___ONE____ZERO____ZERO____SEVEN____FIVE____FOUR____FOUR____EIGHT____EIGHT__.
- ATP + H2O + L-Methionine -> S-Adenosyl-L-methionine + Phosphate + Diphosphate in the cytosol. Methionine adenosyltransferase, encoded by gp___ONE____ZERO____ZERO____SEVEN____FIVE____EIGHT____ZERO____EIGHT____NINE__ or (gp___ONE____ZERO____ZERO____SEVEN____SEVEN____TWO____EIGHT____THREE____ONE__ and gp___ONE____ZERO____ZERO____SEVEN____FIVE____TWO____THREE____TWO____SEVEN__).
- 3-4-Dihydroxyphenylacetate + S-Adenosyl-L-methionine -> S-Adenosyl-L-homocysteine + Homovanillate + H+ in the cytosol. 3,4-Dihydroxyphenylacetate:amet O-methyltransferase, encoded by gp___ONE____ZERO____ZERO____SEVEN____SEVEN____ZERO____SIX____TWO____SIX__.
- 3-Methoxy-4-hydroxyphenylacetaldehyde + H2O + NAD+ <-> Homovanillate + 2 H+ + NADH in the cytosol. 3-Methoxy-4-hydroxyphenylacetaldehyde:NAD+ oxidoreductase, encoded by gp___ONE____ZERO____ZERO____SEVEN____FIVE____SEVEN____THREE____SEVEN____ONE__ or gp___ONE____ZERO____ZERO____SEVEN____FIVE____FIVE____FIVE____NINE____SIX__ or gp___ONE____ZERO____ZERO____SEVEN____SIX____THREE____THREE____THREE____TWO__ or gp___ONE____ZERO____ZERO____SEVEN____SIX____EIGHT____TWO____TWO____SEVEN__.
- S-Adenosyl-L-methionine + Guanidinoacetate <-> S-Adenosyl-L-homocysteine + Creatine cytosol + H+ in the cytosol. Guanidinoacetate N-methyltransferase (c), encoded by gp___ONE____ZERO____ZERO____SEVEN____FIVE____FIVE____NINE____SIX____FOUR__.
- ATP + Creatine cytosol -> Phosphocreatine + ADP + H+ in the cytosol. ATP Creatine kinase (c), encoded by gp___ONE____ZERO____ZERO____SEVEN____FIVE____FOUR____EIGHT____NINE____FIVE__.
- S-Adenosyl-L-methionine + H+ -> S-Adenosylmethioninamine + CO2 in the cytosol. Adenosylmethionine decarboxylase, encoded by gp___ONE____ZERO____ZERO____SEVEN____SEVEN____FOUR____FIVE____NINE____SIX__.
- Putrescine + S-Adenosylmethioninamine -> 5-Methylthioadenosine + Spermidine + H+ in the cytosol. Spermidine synthase, encoded by gp___ONE____ZERO____ZERO____SEVEN____FIVE____SIX____FIVE____EIGHT____EIGHT__.
- S-Adenosylmethioninamine + Spermidine -> 5-Methylthioadenosine + Spermine + H+ in the cytosol. Spermine synthase, encoded by gp___ONE____ZERO____ZERO____SEVEN____SIX____NINE____FIVE____TWO____EIGHT__ or gp___ONE____ZERO____ZERO____SEVEN____FIVE____SIX____FIVE____EIGHT____EIGHT__.
- Phosphate + 5-Methylthioadenosine -> Adenine + 5-Methylthio-5-deoxy-D-ribose 1-phosphate in the cytosol. 5  methylthioadenosine phosphorylase, encoded by gp___ONE____ZERO____ZERO____SEVEN____SIX____ONE____FOUR____EIGHT____FIVE__.
- Adenine + 5-Phospho-alpha-D-ribose 1-diphosphate -> AMP + Diphosphate in the cytosol. Adenine phosphoribosyltransferase, encoded by gp___ONE____ZERO____ZERO____SEVEN____SIX____FIVE____SIX____SIX____FIVE__.
- Adenosine + Phosphate <-> Adenine + Alpha-D-Ribose 1-phosphate in the cytosol. Purine-nucleoside phosphorylase (Adenosine), encoded by gp___ONE____ZERO____ZERO____SEVEN____FIVE____SEVEN____SEVEN____TWO____NINE__.
- Deoxyadenosine + Phosphate <-> 2-Deoxy-D-ribose 1-phosphate + Adenine in the cytosol. Purine-nucleoside phosphorylase (Deoxyadenosine), encoded by gp___ONE____ZERO____ZERO____SEVEN____FIVE____SEVEN____SEVEN____TWO____NINE__.
- Deoxyuridine + Phosphate <-> 2-Deoxy-D-ribose 1-phosphate + Uracil in the cytosol. Deoxyuridine phosphorylase, encoded by gp___ONE____ZERO____ZERO____SEVEN____FIVE____SEVEN____SEVEN____TWO____NINE__ or gp___ONE____ZERO____ZERO____SEVEN____FIVE____EIGHT____TWO____SEVEN____SEVEN__.
- 2-Deoxy-D-ribose 1-phosphate <-> 2-Deoxy-D-ribose 5-phosphate in the cytosol. Phosphopentomutase 2 (deoxyribose), encoded by gp___ONE____ZERO____ZERO____SEVEN____SIX____ONE____ZERO____TWO____NINE__.
- 2-Deoxy-D-ribose 5-phosphate -> Glyceraldehyde 3-phosphate + Acetaldehyde in the cytosol. Deoxyribose-phosphate aldolase, encoded by gp___ONE____ZERO____ZERO____SEVEN____FIVE____ZERO____SIX____SEVEN____FIVE__.
- D-Fructose 1,6-bisphosphate <-> Dihydroxyacetone phosphate + Glyceraldehyde 3-phosphate in the cytosol. Fructose-bisphosphate aldolase, encoded by gp___ONE____ZERO____ZERO____SEVEN____SEVEN____ONE____SEVEN____ONE____SEVEN__ or gp___ONE____ZERO____ZERO____SEVEN____SIX____ZERO____SEVEN____FOUR____NINE__ or gp___ONE____ZERO____ZERO____SEVEN____FIVE____FIVE____ONE____SEVEN____NINE__.
- Glyceraldehyde 3-phosphate + NAD+ + Phosphate <-> 3-Phospho-D-glyceroyl phosphate + NADH + H+ in the cytosol. Glyceraldehyde-3-phosphate dehydrogenase, encoded by gp___ONE____ZERO____ZERO____SEVEN____THREE____SIX____FIVE____FIVE____SEVEN__ or gp___ONE____ZERO____ZERO____SEVEN____SIX____SEVEN____EIGHT____SIX____TWO__.
- 3-Phospho-D-glyceroyl phosphate + H2O -> 3-Phospho-D-glycerate + H+ + Phosphate in the cytosol. Acylphosphatase, encoded by gp___ONE____ZERO____ZERO____SEVEN____SIX____TWO____TWO____SEVEN____SEVEN__ or gp___ONE____ZERO____ZERO____SEVEN____FIVE____EIGHT____NINE____EIGHT____TWO__ or gp___ONE____ZERO____ZERO____SEVEN____FIVE____FIVE____THREE____SEVEN____EIGHT__.
- 3-Phospho-D-glycerate + NAD+ -> 3-Phosphohydroxypyruvate + NADH + H+ in the cytosol. Phosphoglycerate dehydrogenase, encoded by gp___ONE____ZERO____ZERO____SEVEN____SEVEN____FOUR____THREE____NINE____FOUR__.
- 3-Phosphohydroxypyruvate + L-Glutamate -> 2-Oxoglutarate + O-Phospho-L-serine in the cytosol. Phosphoserine transaminase, encoded by gp___ONE____ZERO____ZERO____SEVEN____SIX____ZERO____SEVEN____FIVE____ONE__.
- 2-Oxoglutarate + 3 Hydroxy L kynurenine -> 4-(2-Amino-3-hydroxyphenyl)-2,4-dioxobutanoate + L-Glutamate in the cytosol. 3-Hydroxy-L-kynurenine:2-oxoglutarate aminotransferase, encoded by gp___ONE____ZERO____ZERO____SEVEN____SEVEN____ONE____SEVEN____FIVE____TWO__.
- L-Glutamate + 2 Oxoadipate <-> L 2 Aminoadipate + 2-Oxoglutarate in the cytosol. 2 aminoadipate transaminase, encoded by gp___ONE____ZERO____ZERO____SEVEN____SEVEN____ONE____SEVEN____FIVE____TWO__.
- 3-Sulfino-L-alanine + 2-Oxoglutarate + H+ -> 3-Sulfinopyruvate + L-Glutamate in the cytosol. 3-sulfino-alanine transaminase (irreversible), encoded by gp___ONE____ZERO____ZERO____SEVEN____SIX____TWO____TWO____NINE____SEVEN__.
- 2-Oxoglutarate + L-Alanine <-> L-Glutamate + Pyruvate in the cytosol. L-alanine transaminase, encoded by gp___ONE____ZERO____ZERO____SEVEN____SIX____ZERO____FIVE____ZERO____SIX__ or gp___ONE____ZERO____ZERO____SEVEN____SIX____EIGHT____ONE____SEVEN____SIX__.
- NAD+ + L-Lactate <-> H+ + NADH + Pyruvate in the cytosol. L-lactate dehydrogenase, encoded by (gp___ONE____ZERO____ZERO____SIX____EIGHT____NINE____ZERO____SIX____FOUR__ and gp___ONE____ZERO____ZERO____SEVEN____SEVEN____ZERO____THREE____FOUR____SEVEN__) or gp___ONE____ZERO____ZERO____SEVEN____FIVE____ONE____SIX____SEVEN____TWO__ or gp___ONE____ZERO____ZERO____SIX____EIGHT____NINE____ZERO____SIX____FOUR__ or gp___ONE____ZERO____ZERO____SEVEN____FIVE____ONE____NINE____FIVE____NINE__ or gp___ONE____ZERO____ZERO____SEVEN____SEVEN____ZERO____THREE____FOUR____SEVEN__ or gp___ONE____ZERO____ZERO____SEVEN____SEVEN____ZERO____EIGHT____TWO____ONE__ or gp___ONE____ZERO____ZERO____SEVEN____SIX____NINE____SEVEN____ONE____ZERO__.
- DTDP + H+ + Phosphoenolpyruvate <-> DTTP + Pyruvate in the cytosol. RE2954, encoded by gp___ONE____ZERO____ZERO____SEVEN____FIVE____ONE____THREE____FOUR____SEVEN__.
- Pyruvate + L-Serine -> L-Alanine + Hydroxypyruvate in the cytosol. Serine-pyruvate aminotransferase, encoded by gp___ONE____ZERO____ZERO____SEVEN____SEVEN____ONE____TWO____SEVEN____EIGHT__.
- D-Alanyl-D-alanine + H2O <-> 2 L-Alanine in the cytosol. Hydrolysis of Alanylalanine, encoded by gp___ONE____ZERO____ZERO____SEVEN____SIX____ONE____TWO____ZERO____THREE__ or gp___ONE____ZERO____ZERO____SEVEN____SIX____ZERO____SIX____TWO____SIX__.
- L-Alanine <-> D-Alanine in the cytosol. Alanine racemase, encoded by gp___ONE____ZERO____ZERO____SEVEN____SEVEN____ZERO____TWO____TWO____FIVE__.
- 2 Hydroxypyruvate + 3 H+ + NADH -> 2 (S)-Glycerate + NAD+ in the cytosol. Hydroxypyruvate Reductase (NADH), encoded by gp___ONE____ZERO____ZERO____SEVEN____FIVE____ONE____SIX____SEVEN____TWO__ or gp___ONE____ZERO____ZERO____SEVEN____SIX____NINE____SEVEN____ONE____ZERO__ or gp___ONE____ZERO____ZERO____SEVEN____SEVEN____ZERO____THREE____FOUR____SEVEN__ or (gp___ONE____ZERO____ZERO____SIX____EIGHT____NINE____ZERO____SIX____FOUR__ and gp___ONE____ZERO____ZERO____SEVEN____SEVEN____ZERO____THREE____FOUR____SEVEN__) or gp___ONE____ZERO____ZERO____SEVEN____SEVEN____ZERO____EIGHT____TWO____ONE__ or gp___ONE____ZERO____ZERO____SIX____EIGHT____NINE____ZERO____SIX____FOUR__.
- Hydroxypyruvate + H+ + NADPH -> (R)-Glycerate + NADP+ in the cytosol. Hydroxypyruvate reductase (NADPH), encoded by gp___ONE____ZERO____ZERO____SEVEN____FIVE____TWO____SEVEN____FOUR____FOUR__.
- D-Glyceraldehyde + H2O + NAD+ <-> (R)-Glycerate + NADH + 2 H+ in the cytosol. D-Glyceraldehyde dehydrogenase, encoded by gp___ONE____ZERO____ZERO____SEVEN____FIVE____SEVEN____SIX____FIVE____EIGHT__ or gp___ONE____ZERO____ZERO____SEVEN____SEVEN____TWO____TWO____TWO____FIVE__ or gp___ONE____ZERO____ZERO____SEVEN____SIX____FIVE____FIVE____ONE____SIX__ or gp___ONE____ZERO____ZERO____SEVEN____FIVE____EIGHT____NINE____FIVE____ONE__ or gp___ONE____ZERO____ZERO____SEVEN____FIVE____SIX____FIVE____ZERO____NINE__.
- ATP + (R)-Glycerate -> ADP + 3-Phospho-D-glycerate + H+ in the cytosol. Glycerate kinase, encoded by gp___ONE____ZERO____ZERO____SEVEN____SIX____SIX____ZERO____SEVEN____NINE__.
- 3-Phospho-D-glycerate + ATP <-> 3-Phospho-D-glyceroyl phosphate + ADP in the cytosol. Phosphoglycerate kinase, encoded by gp___ONE____ZERO____ZERO____SIX____EIGHT____NINE____FOUR____SIX____SEVEN__ or gp___ONE____ZERO____ZERO____SEVEN____FIVE____FIVE____SIX____ONE____FIVE__.
- 3-Phospho-D-glyceroyl phosphate <-> 2 3 Disphospho D glycerate + H+ in the cytosol. Diphosphoglyceromutase, encoded by gp___ONE____ZERO____ZERO____SEVEN____FIVE____SEVEN____FIVE____FOUR____EIGHT__ or gp___ONE____ZERO____ZERO____SEVEN____SIX____SIX____ZERO____EIGHT____ZERO__ or gp___ONE____ZERO____ZERO____SEVEN____SIX____ONE____NINE____FOUR____FOUR__.
- H2O + 2 3 Disphospho D glycerate -> Phosphate + 3-Phospho-D-glycerate in the cytosol. Diphosphoglycerate phosphatase, encoded by gp___ONE____ZERO____ZERO____SEVEN____FIVE____SEVEN____FIVE____FOUR____EIGHT__ or gp___ONE____ZERO____ZERO____SEVEN____SIX____SIX____ZERO____EIGHT____ZERO__ or gp___ONE____ZERO____ZERO____SEVEN____SIX____ONE____NINE____FOUR____FOUR__.
- D-Glycerate 2-phosphate <-> 3-Phospho-D-glycerate in the cytosol. Phosphoglycerate mutase, encoded by gp___ONE____ZERO____ZERO____SEVEN____FIVE____SEVEN____FIVE____FOUR____EIGHT__ or gp___ONE____ZERO____ZERO____SEVEN____SIX____SIX____ZERO____EIGHT____ZERO__ or gp___ONE____ZERO____ZERO____SEVEN____SIX____ONE____NINE____FOUR____FOUR__.
- L-Cysteine + H2O <-> Hydrosulfide + H+ + Ammonium + Pyruvate in the cytosol. L-Cysteine L-homocysteine-lyase (deaminating) Cysteine metabolism EC:4.4.1.1, encoded by gp___ONE____ZERO____ZERO____SEVEN____FIVE____TWO____ONE____TWO____SEVEN__.
- H+ + Hydrosulfide + L-Serine -> H2O + L-Cysteine in the cytosol. L-Serine hydro-lyase (adding homocysteine) Glycine, serine and threonine metabolism EC:4.2.1.22, encoded by gp___ONE____ZERO____ZERO____SEVEN____SIX____TWO____ONE____FOUR____ONE__.
- L-Cysteine + O2 -> 3-Sulfino-L-alanine + 2 H+ in the cytosol. Cysteine oxidase, encoded by gp___ONE____ZERO____ZERO____SEVEN____SIX____ZERO____THREE____ONE____FIVE__.
- 3-Sulfino-L-alanine + 2 H+ -> CO2 + Hypotaurine; 2-Aminoethanesulfinic acid in the cytosol. 3-Sulfino-L-alanine carboxy-lyase, encoded by gp___ONE____ZERO____ZERO____SEVEN____FIVE____ONE____FIVE____TWO____ZERO__ or gp___ONE____ZERO____ZERO____SEVEN____SIX____FIVE____EIGHT____EIGHT____TWO__ or gp___ONE____ZERO____ZERO____SEVEN____FIVE____SEVEN____SIX____FOUR____TWO__.
- 2-Oxoglutarate + L-Cysteine <-> Mercaptopyruvate + L-Glutamate in the cytosol. Cysteine transaminase, encoded by gp___ONE____ZERO____ZERO____SEVEN____SIX____TWO____TWO____NINE____SEVEN__.
- Mercaptopyruvate + H+ + NADH <-> 3-Mercaptolactate + NAD+ in the cytosol. 3-Mercaptolactate:NAD+ oxidoreductase irreversible, encoded by gp___ONE____ZERO____ZERO____SEVEN____SEVEN____ZERO____EIGHT____TWO____ONE__ or (gp___ONE____ZERO____ZERO____SIX____EIGHT____NINE____ZERO____SIX____FOUR__ and gp___ONE____ZERO____ZERO____SEVEN____SEVEN____ZERO____THREE____FOUR____SEVEN__) or gp___ONE____ZERO____ZERO____SEVEN____FIVE____ONE____NINE____FIVE____NINE__ or gp___ONE____ZERO____ZERO____SEVEN____FIVE____ONE____SIX____SEVEN____TWO__ or gp___ONE____ZERO____ZERO____SEVEN____SEVEN____ZERO____THREE____FOUR____SEVEN__ or gp___ONE____ZERO____ZERO____SIX____EIGHT____NINE____ZERO____SIX____FOUR__.
- Hydrogen cyanide + Mercaptopyruvate -> H+ + Pyruvate + Thiocyanate in the cytosol. 3-mercaptopyruvate sulfurtransferase, encoded by gp___ONE____ZERO____ZERO____SEVEN____SIX____THREE____NINE____TWO____ZERO__.
- Mercaptopyruvate + H+ + Sulfite -> Hydroxidodioxidosulfidosulfate(1-) + Pyruvate in the cytosol. 3-Mercaptopyruvate:cyanide sulfurtransferase Cysteine metabolism EC:2.8.1.2, encoded by gp___ONE____ZERO____ZERO____SEVEN____SIX____THREE____NINE____TWO____ZERO__ or gp___ONE____ZERO____ZERO____SIX____EIGHT____NINE____THREE____ONE____FOUR__.
- 2-Oxoglutarate + L-Aspartate <-> L-Glutamate + Oxaloacetate in the cytosol. Aspartate transaminase, encoded by gp___ONE____ZERO____ZERO____SEVEN____SIX____TWO____TWO____NINE____SEVEN__.
- NAD+ + L-Malate <-> H+ + NADH + Oxaloacetate in the cytosol. Malate dehydrogenase, encoded by gp___ONE____ZERO____ZERO____SEVEN____FIVE____SIX____TWO____FOUR____SIX__ or gp___ONE____ZERO____ZERO____SEVEN____SIX____FOUR____THREE____FIVE____TWO__.
- Oxaloacetate + GTP -> GDP + CO2 + Phosphoenolpyruvate in the cytosol. Phosphoenolpyruvate carboxykinase (GTP), encoded by gp___ONE____ZERO____ZERO____SEVEN____FIVE____EIGHT____SEVEN____FOUR____NINE__.
- H2O + N-Acetyl-D-mannosamine 6-phosphate + Phosphoenolpyruvate -> N-Acetylneuraminate 9-phosphate + Phosphate in the cytosol. N-Acetylneuraminate 9-phosphate pyruvate-lyase (pyruvate-phosphorylating), encoded by gp___ONE____ZERO____ZERO____SEVEN____SIX____SEVEN____EIGHT____THREE____SEVEN__.
- N-Acetylneuraminate 9-phosphate + H2O -> N-Acetylneuraminate + Phosphate in the cytosol. N-Acetylneuraminate 9-phosphate phosphohydrolase, encoded by gp___ONE____ZERO____ZERO____SEVEN____SIX____FOUR____FIVE____FOUR____ZERO__ or gp___ONE____ZERO____ZERO____SEVEN____SIX____EIGHT____TWO____TWO____EIGHT__ or gp___ONE____ZERO____ZERO____SEVEN____FIVE____ONE____FIVE____THREE____ONE__.
- N-Acetylneuraminate + CTP -> CMP-N-acetylneuraminate + Diphosphate in the cytosol. CTP:N-acylneuraminate cytidylyltransferase, encoded by gp___ONE____ZERO____ZERO____SEVEN____SEVEN____THREE____ONE____THREE____FOUR__.
- H2O + D-Mannose 6-phosphate + Phosphoenolpyruvate -> 2-keto-3-deoxy-D-glycero-D-galactononic acid 9-phosphate + Phosphate in the cytosol. N-Acetylneuraminate 9-phosphate pyruvate-lyase (pyruvate-phosphorylating), encoded by gp___ONE____ZERO____ZERO____SEVEN____SIX____SEVEN____EIGHT____THREE____SEVEN__.
- H+ + DGDP + Phosphoenolpyruvate -> DGTP + Pyruvate in the cytosol. DGTP:pyruvate 2-O-phosphotransferase, cytosol, encoded by gp___ONE____ZERO____ZERO____SEVEN____FIVE____FIVE____FOUR____SIX____ONE__.
- CMP + DGTP <-> CDP + DGDP in the cytosol. Cytidylate kinase (CMP,dGTP), encoded by gp___ONE____ZERO____ZERO____SEVEN____FIVE____EIGHT____SEVEN____ONE____SEVEN__.
- DCMP + DGTP <-> DCDP + DGDP in the cytosol. Cytidylate kinase (dCMP,dGTP), encoded by gp___ONE____ZERO____ZERO____SEVEN____FIVE____EIGHT____SEVEN____ONE____SEVEN__.
- ATP + DGMP <-> ADP + DGDP in the cytosol. Deoxyguanylate kinase (dGMP:ATP), encoded by gp___ONE____ZERO____ZERO____SEVEN____SEVEN____ZERO____FOUR____THREE____NINE__.
- ATP + DGDP <-> ADP + DGTP in the cytosol. Nucleoside-diphosphate kinase (ATP:dGDP), encoded by gp___ONE____ZERO____ZERO____SEVEN____FIVE____TWO____ZERO____ZERO____NINE__ or (gp___ONE____ZERO____ZERO____SEVEN____SIX____FIVE____NINE____ONE____FOUR__ and gp___ONE____ZERO____ZERO____SEVEN____SIX____FIVE____SIX____TWO____SEVEN__) or gp___ONE____ZERO____ZERO____SEVEN____SIX____THREE____THREE____ZERO____SEVEN__ or gp___ONE____ZERO____ZERO____SEVEN____SIX____TWO____NINE____FOUR____FIVE__.
- GTP + Reduced thioredoxin <-> DGTP + H2O + Oxidized thioredoxin in the cytosol. Ribonucleoside triphosphate reductase  GTP, encoded by gp___ONE____ZERO____ZERO____SEVEN____SIX____ONE____FIVE____NINE____ONE__ or gp___ONE____ZERO____ZERO____SEVEN____FIVE____TWO____FIVE____FOUR____TWO__ or gp___ONE____ZERO____ZERO____SEVEN____SIX____EIGHT____FOUR____TWO____NINE__.
- DGTP + UMP <-> DGDP + UDP in the cytosol. UMP kinase (dGTP), encoded by gp___ONE____ZERO____ZERO____SEVEN____FIVE____EIGHT____SEVEN____ONE____SEVEN__.
- ATP + Reduced thioredoxin <-> DATP + H2O + Oxidized thioredoxin in the cytosol. Ribonucleoside triphosphate reductase  ATP, encoded by gp___ONE____ZERO____ZERO____SEVEN____SIX____ONE____FIVE____NINE____ONE__ or gp___ONE____ZERO____ZERO____SEVEN____FIVE____TWO____FIVE____FOUR____TWO__ or gp___ONE____ZERO____ZERO____SEVEN____SIX____EIGHT____FOUR____TWO____NINE__.
- DAMP + DATP <-> 2 DADP in the cytosol. Adenylate kinase (d form), encoded by gp___ONE____ZERO____ZERO____SEVEN____SIX____ONE____SEVEN____ZERO____THREE__.
- DATP + DCMP <-> DADP + DCDP in the cytosol. Cytidylate kinase (dCMP,dATP), encoded by gp___ONE____ZERO____ZERO____SEVEN____FIVE____EIGHT____SEVEN____ONE____SEVEN__.
- CMP + DATP <-> CDP + DADP in the cytosol. Cytidylate kinase (CMP,dATP), encoded by gp___ONE____ZERO____ZERO____SEVEN____FIVE____EIGHT____SEVEN____ONE____SEVEN__.
- ATP + DAMP <-> ADP + DADP in the cytosol. Deoxyadenylate kinase, encoded by gp___ONE____ZERO____ZERO____SEVEN____FIVE____SIX____SEVEN____TWO____THREE__ or gp___ONE____ZERO____ZERO____SEVEN____FIVE____NINE____THREE____FOUR____SIX__ or gp___ONE____ZERO____ZERO____SEVEN____SIX____ZERO____FOUR____EIGHT____NINE__ or gp___ONE____ZERO____ZERO____SEVEN____SIX____ONE____SEVEN____ZERO____THREE__ or (gp___ONE____ZERO____ZERO____SEVEN____FIVE____FIVE____NINE____EIGHT____SEVEN__ and gp___ONE____ZERO____ZERO____SEVEN____SEVEN____FOUR____FIVE____ONE____TWO__).
- ATP + DADP <-> ADP + DATP in the cytosol. Nucleoside-diphosphate kinase (ATP:dADP), encoded by gp___ONE____ZERO____ZERO____SEVEN____FIVE____TWO____ZERO____ZERO____NINE__ or (gp___ONE____ZERO____ZERO____SEVEN____SIX____FIVE____NINE____ONE____FOUR__ and gp___ONE____ZERO____ZERO____SEVEN____SIX____FIVE____SIX____TWO____SEVEN__) or gp___ONE____ZERO____ZERO____SEVEN____SIX____THREE____THREE____ZERO____SEVEN__ or gp___ONE____ZERO____ZERO____SEVEN____SIX____TWO____NINE____FOUR____FIVE__.
- UMP + DATP <-> UDP + DADP in the cytosol. UMP kinase (dATP), encoded by gp___ONE____ZERO____ZERO____SEVEN____FIVE____EIGHT____SEVEN____ONE____SEVEN__.
- H+ + DADP + Phosphoenolpyruvate -> DATP + Pyruvate in the cytosol. DATP:pyruvate O2-phosphotransferase Purine metabolism EC:2.7.1.40, encoded by gp___ONE____ZERO____ZERO____SEVEN____FIVE____FIVE____FOUR____SIX____ONE__.
- DATP + D-Glucose -> DADP + D-Glucose 6-phosphate + H+ in the cytosol. Glycolysis / Glyconeogenesis EC:2.7.1.1, encoded by gp___ONE____ZERO____ZERO____SEVEN____SIX____THREE____ONE____ONE____ZERO__ or gp___ONE____ZERO____ZERO____SEVEN____SIX____FIVE____FOUR____ONE____THREE__ or gp___ONE____ZERO____ZERO____SEVEN____SEVEN____TWO____TWO____ZERO____FIVE__ or gp___ONE____ZERO____ZERO____SEVEN____SIX____FIVE____NINE____ZERO____ONE__.
- 3 D-Glucose 6-phosphate + 3 NADP+ -> 3 6-phospho-D-glucono-1,5-lactone + 3 NADPH + 3 H+ in the cytosol. Glucose 6-Phosphate Dehydrogenase, encoded by gp___ONE____ZERO____ZERO____SIX____EIGHT____NINE____FOUR____SIX____NINE__.
- D-Glucose 6-phosphate + NADP+ <-> H+ + 6-phospho-D-glucono-1,5-lactone + NADPH in the cytosol. Glucose 6-phosphate dehydrogenase, encoded by gp___ONE____ZERO____ZERO____SIX____EIGHT____NINE____FOUR____SIX____NINE__.
- 3 H2O + 3 6-phospho-D-glucono-1,5-lactone -> 3 6-Phospho-D-gluconate + 3 H+ in the cytosol. 6-Phosphogluconolactonase, encoded by gp___ONE____ZERO____ZERO____SEVEN____SEVEN____FOUR____SIX____SIX____ZERO__.
- 6-Phospho-D-gluconate + NADP+ -> CO2 + NADPH + D-Ribulose 5-phosphate in the cytosol. Phosphogluconate dehydrogenase, encoded by gp___ONE____ZERO____ZERO____SEVEN____SIX____FIVE____ONE____NINE____NINE__.
- D-Ribulose 5-phosphate <-> D-Xylulose 5-phosphate in the cytosol. Ribulose 5-phosphate 3-epimerase, encoded by gp___ONE____ZERO____ZERO____SEVEN____FIVE____SIX____ONE____THREE____ZERO__.
- 2 D-Ribulose 5-phosphate <-> 2 D-Xylulose 5-phosphate in the cytosol. Ribulose 5-Phosphate 3-Epimerase, encoded by gp___ONE____ZERO____ZERO____SEVEN____FIVE____SIX____ONE____THREE____ZERO__.
- Alpha-D-Ribose 5-phosphate + D-Xylulose 5-phosphate <-> Glyceraldehyde 3-phosphate + Sedoheptulose 7-phosphate in the cytosol. Transketolase, encoded by gp___ONE____ZERO____ZERO____SEVEN____SEVEN____FOUR____ZERO____FIVE____EIGHT__ or gp___ONE____ZERO____ZERO____SEVEN____FIVE____FOUR____ZERO____TWO____ZERO__.
- Glyceraldehyde 3-phosphate + Sedoheptulose 7-phosphate <-> D-Erythrose 4-phosphate + D-Fructose 6-phosphate in the cytosol. Transaldolase, encoded by gp___ONE____ZERO____ZERO____SIX____EIGHT____NINE____THREE____FOUR____FOUR__.
- D-Erythrose 4-phosphate + D-Xylulose 5-phosphate <-> D-Fructose 6-phosphate + Glyceraldehyde 3-phosphate in the cytosol. Transketolase, encoded by gp___ONE____ZERO____ZERO____SEVEN____SEVEN____FOUR____ZERO____FIVE____EIGHT__ or gp___ONE____ZERO____ZERO____SEVEN____FIVE____FOUR____ZERO____TWO____ZERO__.
- Dihydroxyacetone phosphate <-> Glyceraldehyde 3-phosphate in the cytosol. Triose-phosphate isomerase, encoded by gp___ONE____ZERO____ZERO____SEVEN____SIX____SEVEN____THREE____THREE____EIGHT__.
- D-Fructose 6-phosphate + L-Glutamine -> D-Glucosamine 6-phosphate + L-Glutamate in the cytosol. Glutamine-fructose-6-phosphate transaminase, encoded by gp___ONE____ZERO____ZERO____SEVEN____SIX____SEVEN____ONE____NINE____ONE__.
- Acetyl-CoA + D-Glucosamine 6-phosphate -> CoA + N-Acetyl-D-glucosamine 6-phosphate + H+ in the cytosol. N acetylglucosamine 6 phosphate synthase, encoded by gp___ONE____ZERO____ZERO____SEVEN____SIX____ONE____NINE____SEVEN____FOUR__.
- N-Acetyl-D-glucosamine 6-phosphate <-> N-Acetyl-D-glucosamine 1-phosphate in the cytosol. Phosphoacetylglucosamine mutase, encoded by gp___ONE____ZERO____ZERO____SEVEN____SIX____TWO____FIVE____SEVEN____FIVE__.
- H+ + N-Acetyl-D-glucosamine 1-phosphate + UTP -> Diphosphate + UDP-N-acetyl-D-glucosamine in the cytosol. UDP-N-acetylglucosamine diphosphorylase, encoded by gp___ONE____ZERO____ZERO____SEVEN____SIX____EIGHT____ONE____FIVE____FOUR__ or gp___ONE____ZERO____ZERO____SEVEN____SEVEN____ONE____THREE____FIVE____ZERO__.
- Phosphatidylinositol (homo sapiens) + UDP-N-acetyl-D-glucosamine -> N-Acetyl-D-glucosaminylphosphatidylinositol + H+ + UDP in the cytosol. Phosphatidylinositol N-acetylglucosaminyltransferase, encoded by gp___ONE____ZERO____ZERO____SEVEN____SIX____ZERO____SEVEN____FIVE____SIX__ or gp___ONE____ZERO____ZERO____SEVEN____SEVEN____THREE____SEVEN____ONE____TWO__ or gp___ONE____ZERO____ZERO____SEVEN____FIVE____TWO____TWO____FOUR____TWO__ or gp___ONE____ZERO____ZERO____SEVEN____SIX____NINE____FOUR____FIVE____FOUR__ or gp___ONE____ZERO____ZERO____SEVEN____SEVEN____TWO____NINE____NINE____NINE__ or gp___ONE____ZERO____ZERO____SEVEN____SIX____NINE____FOUR____SEVEN____SEVEN__ or gp___ONE____ZERO____ZERO____SIX____EIGHT____NINE____TWO____NINE____FOUR__.
- H2O + N-Acetyl-D-glucosaminylphosphatidylinositol -> Acetate + D-glucosaminylphosphatidylinositol in the cytosol. N-acetylglucosaminylphosphatidylinositol deacetylase, encoded by gp___ONE____ZERO____ZERO____SEVEN____FIVE____TWO____FOUR____EIGHT____SEVEN__.
- D-glucosaminylphosphatidylinositol + Palmitoyl-CoA (n-C16:0CoA) -> CoA + Glucosaminyl-acylphosphatidylinositol in the cytosol. Glucosaminylphosphatidyl inositol acetyltransferase, encoded by gp___ONE____ZERO____ZERO____SEVEN____FIVE____NINE____FIVE____ONE____ONE__.
- CoA + Acetate + H+ <-> Acetyl-CoA + H2O in the cytosol. Acetyl-CoA hydrolase, encoded by gp___ONE____ZERO____ZERO____SEVEN____FIVE____TWO____SEVEN____SIX____EIGHT__.
- 2 Acetyl-CoA <-> Acetoacetyl-CoA + CoA in the cytosol. Acetyl-CoA C-acetyltransferase, encoded by gp___ONE____ZERO____ZERO____SEVEN____SIX____ZERO____ZERO____ZERO____ZERO__ or gp___ONE____ZERO____THREE____ONE____SIX____THREE____THREE____SEVEN____ONE__.
- CoA + H+ + Hydroxymethylglutaryl CoA <-> Acetoacetyl-CoA + Acetyl-CoA + H2O in the cytosol. Hydroxymethylglutaryl CoA synthase, encoded by gp___ONE____ZERO____ZERO____SEVEN____SIX____TWO____TWO____THREE____FIVE__.
- Acetyl-CoA + ATP + Bicarbonate -> Malonyl CoA + ADP + H+ + Phosphate in the cytosol. Acetyl-CoA carboxylase, encoded by gp___ONE____ZERO____ZERO____SEVEN____SIX____TWO____NINE____ZERO____FOUR__ or (gp___ONE____ZERO____ZERO____SEVEN____FIVE____THREE____ONE____TWO____FOUR__ and gp___ONE____ZERO____ZERO____SEVEN____SIX____TWO____NINE____ZERO____FOUR__).
- Gamma-linolenoyl-CoA + 5 H+ + Malonyl CoA + 4 NADPH + O2 -> CO2 + CoA + Dihomo-gamma-linolenyl coenzyme A + 3 H2O + 4 NADP+ in the cytosol. Fatty-acyl-CoA elongation (n-C18:3CoA), encoded by gp___ONE____ZERO____ZERO____SEVEN____SEVEN____FOUR____EIGHT____FIVE____EIGHT__ or gp___ONE____ZERO____ZERO____SEVEN____SIX____THREE____FOUR____THREE____EIGHT__ or gp___ONE____ZERO____ZERO____SEVEN____FIVE____THREE____FIVE____FIVE____FIVE__ or gp___ONE____ZERO____ZERO____SEVEN____SIX____FOUR____TWO____SEVEN____EIGHT__.
- NADH + Dihomo-gamma-linolenyl coenzyme A + H+ + O2 -> C20:4-CoA + 2 H2O + NAD+ in the cytosol. Fatty acyl-CoA desaturase (n-C20:3CoA -> n-C20:4CoA), encoded by gp___ONE____ZERO____ZERO____SEVEN____SEVEN____THREE____ZERO____NINE____FIVE__.
- C20:4-CoA + L-Carnitine <-> C20:4 carnitine + CoA in the cytosol. Carnitine C20:4 transferase, encoded by gp___ONE____ZERO____ZERO____SEVEN____SIX____TWO____ONE____SIX____SIX__ or gp___ONE____ZERO____ZERO____SEVEN____SEVEN____ZERO____ZERO____THREE____FOUR__ or gp___ONE____ZERO____ZERO____SEVEN____SIX____SEVEN____ONE____THREE____EIGHT__.
- O2 + Malonyl CoA + C20:4-CoA + 5 H+ + 4 NADPH -> CO2 + Adrenyl coenzyme A + CoA + 3 H2O + 4 NADP+ in the cytosol. Fatty-acyl-CoA elongation (n-C20:4CoA), encoded by gp___ONE____ZERO____ZERO____SEVEN____SEVEN____FOUR____EIGHT____FIVE____EIGHT__ or gp___ONE____ZERO____ZERO____SEVEN____SIX____THREE____FOUR____THREE____EIGHT__ or gp___ONE____ZERO____ZERO____SEVEN____FIVE____THREE____FIVE____FIVE____FIVE__ or gp___ONE____ZERO____ZERO____SEVEN____SIX____FOUR____TWO____SEVEN____EIGHT__.
- Adrenyl coenzyme A + L-Carnitine <-> Adrenyl carnitine + CoA in the cytosol. Carnitine O-palmitoyltransferase, encoded by gp___ONE____ZERO____ZERO____SEVEN____SEVEN____ZERO____ZERO____THREE____FOUR__ or gp___ONE____ZERO____ZERO____SEVEN____SIX____SEVEN____ONE____THREE____EIGHT__ or gp___ONE____ZERO____ZERO____SEVEN____SIX____TWO____ONE____SIX____SIX__.
- C20:4-CoA + H+ + Malonyl CoA -> 3-oxo-docosa-7,10,13,16-all-cis-tetraenoyl-CoA + CO2 + CoA in the cytosol. RE3151, encoded by gp___ONE____ZERO____ZERO____SEVEN____SEVEN____FOUR____EIGHT____FIVE____EIGHT__ or gp___ONE____ZERO____ZERO____SEVEN____SIX____THREE____FOUR____THREE____EIGHT__ or gp___ONE____ZERO____ZERO____SEVEN____FIVE____THREE____FIVE____FIVE____FIVE__ or gp___ONE____ZERO____ZERO____SEVEN____SIX____FOUR____TWO____SEVEN____EIGHT__.
- L-Carnitine + Dihomo-gamma-linolenyl coenzyme A <-> CoA + Dihomo-gamma-linolenyl carnitine in the cytosol. Carnitine O-palmitoyltransferase, encoded by gp___ONE____ZERO____ZERO____SEVEN____SEVEN____ZERO____ZERO____THREE____FOUR__ or gp___ONE____ZERO____ZERO____SEVEN____SIX____SEVEN____ONE____THREE____EIGHT__ or gp___ONE____ZERO____ZERO____SEVEN____SIX____TWO____ONE____SIX____SIX__.
- Malonyl CoA + Dihomo-gamma-linolenyl coenzyme A + H+ -> 3-oxo-docosa-cis,cis,cis-10,13,16-trienoyl-CoA + CO2 + CoA in the cytosol. RE3165, encoded by gp___ONE____ZERO____ZERO____SEVEN____SEVEN____FOUR____EIGHT____FIVE____EIGHT__ or gp___ONE____ZERO____ZERO____SEVEN____SIX____THREE____FOUR____THREE____EIGHT__ or gp___ONE____ZERO____ZERO____SEVEN____FIVE____THREE____FIVE____FIVE____FIVE__ or gp___ONE____ZERO____ZERO____SEVEN____SIX____FOUR____TWO____SEVEN____EIGHT__.
- Malonyl CoA + 5 H+ + 4 NADPH + O2 + Stearidonyl coenzyme A -> CO2 + CoA + Eicosatetranoyl coenzyme A + 3 H2O + 4 NADP+ in the cytosol. Fatty-acyl-CoA elongation (n-C20:4CoA), encoded by gp___ONE____ZERO____ZERO____SEVEN____SEVEN____FOUR____EIGHT____FIVE____EIGHT__ or gp___ONE____ZERO____ZERO____SEVEN____SIX____THREE____FOUR____THREE____EIGHT__ or gp___ONE____ZERO____ZERO____SEVEN____FIVE____THREE____FIVE____FIVE____FIVE__ or gp___ONE____ZERO____ZERO____SEVEN____SIX____FOUR____TWO____SEVEN____EIGHT__.
- Eicosatetranoyl coenzyme A + L-Carnitine <-> CoA + Eicosatetranoyl carnitine in the cytosol. Carnitine O-palmitoyltransferase, encoded by gp___ONE____ZERO____ZERO____SEVEN____SEVEN____ZERO____ZERO____THREE____FOUR__ or gp___ONE____ZERO____ZERO____SEVEN____SIX____SEVEN____ONE____THREE____EIGHT__ or gp___ONE____ZERO____ZERO____SEVEN____SIX____TWO____ONE____SIX____SIX__.
- Malonyl CoA + H+ + Eicosatetranoyl coenzyme A -> 3-oxo-docosa-10,13,16,19-all-cis-tetraenoyl-CoA + CoA + CO2 in the cytosol. RE3170, encoded by gp___ONE____ZERO____ZERO____SEVEN____SEVEN____FOUR____EIGHT____FIVE____EIGHT__ or gp___ONE____ZERO____ZERO____SEVEN____SIX____THREE____FOUR____THREE____EIGHT__ or gp___ONE____ZERO____ZERO____SEVEN____FIVE____THREE____FIVE____FIVE____FIVE__ or gp___ONE____ZERO____ZERO____SEVEN____SIX____FOUR____TWO____SEVEN____EIGHT__.
- 5 H+ + Malonyl CoA + 4 NADPH + O2 + Timnodonyl coenzyme A -> Clupanodonyl CoA + CO2 + CoA + 3 H2O + 4 NADP+ in the cytosol. Fatty-acyl-CoA elongation (n-C20:5CoA), encoded by gp___ONE____ZERO____ZERO____SEVEN____SEVEN____FOUR____EIGHT____FIVE____EIGHT__ or gp___ONE____ZERO____ZERO____SEVEN____SIX____THREE____FOUR____THREE____EIGHT__ or gp___ONE____ZERO____ZERO____SEVEN____FIVE____THREE____FIVE____FIVE____FIVE__ or gp___ONE____ZERO____ZERO____SEVEN____SIX____FOUR____TWO____SEVEN____EIGHT__.
- L-Carnitine + Clupanodonyl CoA <-> CoA + Clupanodonyl carnitine in the cytosol. Carnitine O-palmitoyltransferase, encoded by gp___ONE____ZERO____ZERO____SEVEN____SEVEN____ZERO____ZERO____THREE____FOUR__ or gp___ONE____ZERO____ZERO____SEVEN____SIX____SEVEN____ONE____THREE____EIGHT__ or gp___ONE____ZERO____ZERO____SEVEN____SIX____TWO____ONE____SIX____SIX__.
- L-Carnitine + Malonyl CoA <-> Malonyl Carnitine + CoA in the cytosol. Malonylcoa->Malonylcarnitine, encoded by gp___ONE____ZERO____ZERO____SEVEN____SIX____TWO____ONE____SIX____SIX__ or gp___ONE____ZERO____ZERO____SEVEN____SEVEN____ZERO____ZERO____THREE____FOUR__ or gp___ONE____ZERO____ZERO____SEVEN____SIX____SEVEN____ONE____THREE____EIGHT__.
- Malonyl CoA + 3 H+ + 2 NADPH + Octanoyl-CoA (n-C8:0CoA) -> CO2 + CoA + Decanoyl-CoA (n-C10:0CoA) + H2O + 2 NADP+ in the cytosol. Fatty acyl CoA synthase  n C100CoA, encoded by gp___ONE____ZERO____ZERO____SIX____EIGHT____NINE____TWO____ZERO____SEVEN__ or (gp___ONE____ZERO____ZERO____SEVEN____FIVE____THREE____FIVE____FIVE____FIVE__ and gp___ONE____ZERO____ZERO____SEVEN____SIX____FOUR____TWO____SEVEN____EIGHT__ and gp___ONE____ZERO____ZERO____SEVEN____SIX____THREE____FOUR____THREE____EIGHT__ and gp___ONE____ZERO____ZERO____SIX____EIGHT____NINE____TWO____ZERO____SEVEN__).
- L-Carnitine + Decanoyl-CoA (n-C10:0CoA) <-> Decanoyl Carnitine + CoA in the cytosol. Production of Decanoylcarnitine, encoded by gp___ONE____ZERO____ZERO____SEVEN____SIX____TWO____ONE____SIX____SIX__ or gp___ONE____ZERO____ZERO____SEVEN____SEVEN____ZERO____ZERO____THREE____FOUR__ or gp___ONE____ZERO____ZERO____SEVEN____SIX____SEVEN____ONE____THREE____EIGHT__.
- Decanoyl-CoA (n-C10:0CoA) + Malonyl CoA + 3 H+ + 2 NADPH -> CO2 + CoA + Dodecanoyl-CoA (n-C12:0CoA) + H2O + 2 NADP+ in the cytosol. Fatty acyl CoA synthase  n C120CoA, encoded by gp___ONE____ZERO____ZERO____SIX____EIGHT____NINE____TWO____ZERO____SEVEN__ or (gp___ONE____ZERO____ZERO____SEVEN____FIVE____THREE____FIVE____FIVE____FIVE__ and gp___ONE____ZERO____ZERO____SEVEN____SIX____FOUR____TWO____SEVEN____EIGHT__ and gp___ONE____ZERO____ZERO____SEVEN____SIX____THREE____FOUR____THREE____EIGHT__ and gp___ONE____ZERO____ZERO____SIX____EIGHT____NINE____TWO____ZERO____SEVEN__).
- L-Carnitine + Dodecanoyl-CoA (n-C12:0CoA) <-> CoA + Lauroyl Carnitine in the cytosol. Production of Dodecanoylcarnitine, encoded by gp___ONE____ZERO____ZERO____SEVEN____SIX____TWO____ONE____SIX____SIX__ or gp___ONE____ZERO____ZERO____SEVEN____SEVEN____ZERO____ZERO____THREE____FOUR__ or gp___ONE____ZERO____ZERO____SEVEN____SIX____SEVEN____ONE____THREE____EIGHT__.
- H2O + Dodecanoyl-CoA (n-C12:0CoA) -> CoA + Dodecanoate (n-C12:0) + H+ in the cytosol. Fatty-acid-CoA thioesterase (dodecanoate), encoded by gp___ONE____ZERO____ZERO____SEVEN____FIVE____FIVE____ONE____FIVE____FOUR__ or (gp___ONE____ZERO____ZERO____SEVEN____SEVEN____THREE____FOUR____THREE____THREE__ and gp___ONE____ZERO____ZERO____SEVEN____SEVEN____TWO____EIGHT____FIVE____NINE__) or gp___ONE____ZERO____ZERO____SEVEN____FIVE____SIX____TWO____FIVE____TWO__ or gp___ONE____ZERO____ZERO____SEVEN____SEVEN____THREE____FOUR____THREE____THREE__ or gp___ONE____ZERO____ZERO____SEVEN____SEVEN____FOUR____ZERO____ONE____SIX__.
- Dodecanoate (n-C12:0) + NADPH + H+ + O2 -> H2O + NADP+ + Omega hydroxy dodecanoate (n-C12:0) in the cytosol. Fatty acid omega-hydroxylase, encoded by gp___ONE____ZERO____ZERO____SEVEN____SIX____SEVEN____ONE____FOUR____NINE__.
- Dodecanoyl-CoA (n-C12:0CoA) + Malonyl CoA + 3 H+ + 2 NADPH -> CO2 + CoA + H2O + 2 NADP+ + Tetradecanoyl-CoA (n-C14:0CoA) in the cytosol. Fatty acyl CoA synthase  n C140CoA, encoded by gp___ONE____ZERO____ZERO____SIX____EIGHT____NINE____TWO____ZERO____SEVEN__ or (gp___ONE____ZERO____ZERO____SEVEN____FIVE____THREE____FIVE____FIVE____FIVE__ and gp___ONE____ZERO____ZERO____SEVEN____SIX____FOUR____TWO____SEVEN____EIGHT__ and gp___ONE____ZERO____ZERO____SEVEN____SIX____THREE____FOUR____THREE____EIGHT__ and gp___ONE____ZERO____ZERO____SIX____EIGHT____NINE____TWO____ZERO____SEVEN__).
- NADH + H+ + O2 + Tetradecanoyl-CoA (n-C14:0CoA) -> 2 H2O + NAD+ + Tetradecenoyl Coenzyme A (N-C14:1) in the cytosol. Desaturation of Myristic Acid to 9-Tetradecenoic Acid, encoded by gp___ONE____ZERO____ZERO____SEVEN____FIVE____SEVEN____FOUR____SIX____FOUR__.
- H2O + Tetradecenoyl Coenzyme A (N-C14:1) -> Tetradecenoate (n-C14:1) + CoA + H+ in the cytosol. Hydrolysis of Fatty Acyl Coenzyme A (14:1), encoded by gp___ONE____ZERO____ZERO____SEVEN____SEVEN____THREE____FOUR____THREE____THREE__ or gp___ONE____ZERO____ZERO____SEVEN____SEVEN____TWO____EIGHT____FIVE____NINE__.
- H2O + Tetradecanoyl-CoA (n-C14:0CoA) -> Tetradecanoate (n-C14:0) + CoA + H+ in the cytosol. Fatty-acid-CoA thioesterase (tetradecanoate), encoded by gp___ONE____ZERO____ZERO____SEVEN____FIVE____FIVE____ONE____FIVE____FOUR__ or (gp___ONE____ZERO____ZERO____SEVEN____SEVEN____THREE____FOUR____THREE____THREE__ and gp___ONE____ZERO____ZERO____SEVEN____SEVEN____TWO____EIGHT____FIVE____NINE__) or gp___ONE____ZERO____ZERO____SEVEN____FIVE____SIX____TWO____FIVE____TWO__ or gp___ONE____ZERO____ZERO____SEVEN____SEVEN____THREE____FOUR____THREE____THREE__ or gp___ONE____ZERO____ZERO____SEVEN____SEVEN____FOUR____ZERO____ONE____SIX__.
- CoA + ATP + Tetradecanoate (n-C14:0) -> Diphosphate + AMP + Tetradecanoyl-CoA (n-C14:0CoA) in the cytosol. Fatty acid  CoA ligase  tetradecanoate, encoded by gp___ONE____ZERO____ZERO____SEVEN____FIVE____TWO____FIVE____EIGHT____THREE__.
- 3 H+ + Malonyl CoA + 2 NADPH + Tetradecanoyl-CoA (n-C14:0CoA) -> CO2 + CoA + H2O + 2 NADP+ + Palmitoyl-CoA (n-C16:0CoA) in the cytosol. Fatty acyl CoA synthase  n C160CoA, encoded by gp___ONE____ZERO____ZERO____SIX____EIGHT____NINE____TWO____ZERO____SEVEN__ or (gp___ONE____ZERO____ZERO____SEVEN____FIVE____THREE____FIVE____FIVE____FIVE__ and gp___ONE____ZERO____ZERO____SEVEN____SIX____FOUR____TWO____SEVEN____EIGHT__ and gp___ONE____ZERO____ZERO____SEVEN____SIX____THREE____FOUR____THREE____EIGHT__ and gp___ONE____ZERO____ZERO____SIX____EIGHT____NINE____TWO____ZERO____SEVEN__).
- L-Carnitine + Palmitoyl-CoA (n-C16:0CoA) <-> CoA + L-Palmitoylcarnitine in the cytosol. Carnitine O-palmitoyltransferase, encoded by gp___ONE____ZERO____ZERO____SEVEN____SIX____SEVEN____ONE____THREE____EIGHT__ or gp___ONE____ZERO____ZERO____SEVEN____SEVEN____ZERO____ZERO____THREE____FOUR__ or gp___ONE____ZERO____ZERO____SEVEN____SIX____TWO____ONE____SIX____SIX__.